One subsystem of procyoni_protein (tomstoten/bionetwork_project), a genome-scale metabolic model of an organism or community that the file does not name: 21 reactions and 24 genes.
The model file names no subsystems; reactions are grouped by the subsystem or pathway that their identifiers have in BiGG, VMH, KEGG or MetaCyc, so a group may be only a fragment of its pathway.
The model names genes by KEGG entries, such as mhs:MOS_609. These are probably homologs, not this organism's own genes.

- ATP + L-Alanine + tRNA(Ala) ⇌ AMP + L-Alanyl-tRNA + PPi + H+ in the cytosol. Alanine---Trna Ligase (EC 6.1.1.7), encoded by mhs:MOS_609.
- tRNA(Cys) + ATP + L-Cysteine ⇌ L-Cysteinyl-tRNA(Cys) + PPi + AMP + H+ in the cytosol. L-Cysteine:tRNA(Cys) ligase (AMP-forming) (EC 6.1.1.16), encoded by mphc:DMC14_001410 or mpu:MYPU_1770.
- tRNA(Tyr) + ATP + L-Tyrosine ⇌ L-Tyrosyl-tRNA(Tyr) + PPi + AMP + H+ in the cytosol. L-Tyrosine:tRNA(Tyr) ligase (AMP-forming) (EC 6.1.1.1), encoded by mphc:DMC14_003175 or mbc:MYB_02065.
- L-Lysine + tRNA(Lys) + ATP ⇌ L-Lysyl-tRNA + PPi + AMP in the cytosol. L-Lysine:tRNALys ligase (AMP-forming) (EC 6.1.1.6), encoded by mcas:AAW50_03480.
- L-Valine + tRNA(Val) + ATP ⇌ L-Valyl-tRNA(Val) + PPi + AMP + H+ in the cytosol. L-Valine:tRNAVal ligase (AMP-forming) (EC 6.1.1.9), encoded by mhh:MYM_0011.
- L-Tryptophan + tRNA(Trp) + ATP ⇌ L-Tryptophanyl-tRNA(Trp) + PPi + AMP + H+ in the cytosol. L-Tryptophan -tRNA(Trp) ligase (AMP-forming) (EC 6.1.1.2), encoded by mhyv:MHSN_00700.
- tRNA(Met) + ATP + L-Methionine ⇌ PPi + AMP + H+ + L-Methionyl-tRNA in the cytosol. L-Methionine:tRNAMet ligase (AMP-forming) (EC 6.1.1.10), encoded by mhh:MYM_0247.
- tRNA(Gly) + ATP + Glycine ⇌ Glycyl-tRNA(Gly) + PPi + AMP + H+ in the cytosol. Glycine:tRNA(Gly) ligase (AMP-forming) (EC 6.1.1.14), encoded by mans:FRW55_02310.
- L-Isoleucine + tRNA(Ile) + ATP ⇌ L-Isoleucyl-tRNA(Ile) + PPi + AMP + H+ in the cytosol. Isoleucyl-tRNA synthetase (EC 6.1.1.5), encoded by mhr:MHR_0132.
- L-Asparagine + tRNA(Asn) + ATP ⇌ PPi + AMP + H+ + Asn-tRNA(Asn) in the cytosol. Asparaginyl-Trna Synthetase, Miotchondrial (EC 6.1.1.22), encoded by mmo:MMOB5070.
- Asn-tRNA(Asn) + ADP + Phosphate + L-Glutamate + 2 H+ ⇌ Asp-tRNA(Asn) + H2O + ATP + L-Glutamine in the cytosol. Asp-tRNA(Asn):L-glutamine amido-ligase (ADP-forming) (EC 6.3.5.6), encoded by sns:VC03_06315 or mgly:NCTC10194_00296 or mans:FRW55_02660.
- L-Glutamine + H2O + ATP + Glu-tRNA(Gln) ⇌ Gln-tRNA(Gln) + ADP + Phosphate + L-Glutamate + H+ in the cytosol. Glu-Trna(Gln):L-Glutamine Amido-Ligase(Adp-Forming) (EC 6.3.5.7), encoded by sns:VC03_06315 or mgly:NCTC10194_00296 or mans:FRW55_02660.
- tRNA(Gln) + ATP + L-Glutamate ⇌ Glu-tRNA(Gln) + PPi + AMP in the cytosol. Glutamate-Trna Ligase (Glutamyl-Trna Synthetase) (Glurs), Putative (EC 6.1.1.24), encoded by mbh:MMB_0621.
- L-Arginine + tRNA(Arg) + ATP ⇌ L-Arginyl-tRNA + PPi + AMP + H+ in the cytosol. Arginyl-tRNA synthetase (EC 6.1.1.19), encoded by mmo:MMOB1240.
- L-Leucine + tRNA(Leu) + ATP ⇌ L-Leucyl-tRNA + PPi + AMP + H+ in the cytosol. L-Leucine:tRNA(Leu) ligase (AMP-forming) (EC 6.1.1.4), encoded by mcas:AAW50_00650.
- tRNA(Asp) + ATP + L-Aspartate ⇌ L-Aspartyl-tRNA(Asp) + PPi + AMP + H+ in the cytosol. Aspartyl-tRNA synthetase (EC 6.1.1.12, 6.1.1.23), encoded by mhr:MHR_0145.
- tRNA(Phe) + ATP + L-Phenylalanine ⇌ L-Phenylalanyl-tRNA(Phe) + PPi + AMP + H+ in the cytosol. L-Phenylalanine:tRNA(Ala) ligase (AMP-forming) (EC 6.1.1.20), encoded by mhr:MHR_0544 or mhr:MHR_0543.
- L-Threonine + tRNA(Thr) + ATP ⇌ L-Threonyl-tRNA(Thr) + PPi + AMP + 2 H+ in the cytosol. L-Threonine:tRNA(Thr) ligase (AMP-forming) (EC 6.1.1.3), encoded by mhh:MYM_0649.
- tRNA(Ser) + ATP + L-Serine ⇌ L-Seryl-tRNA(Ser) + PPi + AMP + 2 H+ in the cytosol. L-Serine:tRNA(Ser) ligase (AMP-forming) (EC 6.1.1.11), encoded by mpho:DA803_02710.
- tRNA(Pro) + ATP + L-Proline ⇌ L-Prolyl-tRNA(Pro) + PPi + AMP + 2 H+ in the cytosol. L-Proline:tRNA(Pro) ligase (AMP-forming) (EC 6.1.1.15), encoded by mgly:NCTC10194_00511.
- tRNA(His) + ATP + L-Histidine ⇌ L-Histidyl-tRNA(His) + PPi + AMP + H+ in the cytosol. L-Histidine:tRNA(His) ligase (AMP-forming) (EC 6.1.1.21), no gene assigned.

Genes: mhs:MOS_609, mbh:MMB_0621, sns:VC03_06315, mgly:NCTC10194_00296, mans:FRW55_02660, mphc:DMC14_001410, mpu:MYPU_1770, mphc:DMC14_003175, mbc:MYB_02065, mcas:AAW50_03480, mhh:MYM_0011, mhyv:MHSN_00700, mhh:MYM_0247, mans:FRW55_02310, mhr:MHR_0132, mmo:MMOB5070, mmo:MMOB1240, mcas:AAW50_00650, mhr:MHR_0145, mhr:MHR_0544, mhr:MHR_0543, mhh:MYM_0649, mpho:DA803_02710, mgly:NCTC10194_00511

Subsystem: Aminoacyl-tRNA biosynthesis